Glycine, serine and threonine metabolism in Pseudomonas aeruginosa PAO1
Subsystem of paer (cdanielmachado/carveme), a genome-scale metabolic model of Pseudomonas aeruginosa PAO1. It holds 6 reactions and 9 genes.
The model file names no subsystems; reactions are grouped by the subsystem or pathway that their identifiers have in BiGG, VMH, KEGG or MetaCyc, so a group may be only a fragment of its pathway.

1. Betaine-aldehyde dehydrogenase, EC 1.2.1.8
   Betaine aldehyde + H2O + NAD+ => Glycine betaine + 2 H+ + NADH  (cytosol)
   Genes: PA2125 or PA3504 or betB

2. Betaine-homocysteine S-methyltransferase, EC 2.1.1.5
   Glycine betaine + L-Homocysteine => L-Methionine + N,N-Dimethylglycine  (cytosol)

3. DMGDH
   FAD + H2O + N,N-Dimethylglycine <=> FADH2 + Formaldehyde + Sarcosine  (cytosol)

4. L-cysteine, EC 4.2.1.22
   Hydrogen sulfide + L-Serine => L-Cysteine + H2O  (cytosol)
   Genes: PA0399

5. 2-Oxobutanoate dehydrogenase, cytosolic
   2-Oxobutanoate + CoA + NAD+ => CO2 + NADH + Propanoyl-CoA  (cytosol)
   Genes: PA3415 and PA3416 and PA3417

6. SER AL, EC 4.3.1.19
   L-Serine => H+ + Pyruvate + Ammonia  (cytosol)
   Genes: ilvA1 or ilvA2